Path2Models BMID000000142175: Tetracycline biosynthesis
Organism: Echinicola vietnamensis (strain DSM 17526 / LMG 23754 / KMM 6221)
1 reaction and 4 genes.
The model assigns no subsystems; reactions are grouped by the KEGG pathway of their KEGG reaction, so a group may be only a fragment of its pathway. Arrows are two-way because the pipeline did not curate directions.

- H(+) + malonyl-CoA(5-) + ADP + phosphate <-> acetyl-CoA(4-) + ATP + bicarbonate in the intracellular. Acetyl-CoA:carbon-dioxide ligase (ADP-forming) (EC 6.4.1.2), encoded by Echvi_0190 or Echvi_0191 or Echvi_0763 or Echvi_3359. KEGG R00742.